Peptide metabolism in Enterococcus faecalis B2685
Subsystem of AGORA2 Enterococcus faecalis B2685, a genome-scale metabolic model of Enterococcus faecalis B2685, version 2.01. It holds 18 reactions and 2 genes.

1. Hydrolysis of L-alanyl-L-aspartate (ALAASP1c), EC 3.4.11.23
   L-alanyl-L-aspartate + H2O <=> L-alanine + L-aspartate  (cytosol)
   Genes: SOI_RS15380 or SOI_RS09395

2. Hydrolysis of L-alanyl-L-glutamine (ALAGLN1c), EC 3.4.11.23
   L-alanyl-L-glutamine + H2O <=> L-alanine + L-glutamine  (cytosol)
   Genes: SOI_RS15380 or SOI_RS09395

3. Hydrolysis of L-alanyl-L-glutamate (ALAGLU1c), EC 3.4.11.23
   L-alanyl-L-glutamate + H2O <=> L-alanine + L-glutamate  (cytosol)
   Genes: SOI_RS15380 or SOI_RS09395

4. Hydrolysis of L-alanylglycine (ALAGLY1c), EC 3.4.11.23
   L-alanylglycine + H2O <=> L-alanine + Glycine  (cytosol)
   Genes: SOI_RS15380 or SOI_RS09395

5. Hydrolysis of L-alanyl-L-histidine (ALAHIS1c), EC 3.4.11.23
   L-alanyl-L-histidine + H2O <=> L-alanine + L-histidine  (cytosol)
   Genes: SOI_RS15380 or SOI_RS09395

6. Hydrolysis of L-alanyl-L-leucine (ALALEU1c), EC 3.4.11.23
   L-alanyl-L-leucine + H2O <=> L-alanine + L-leucine  (cytosol)
   Genes: SOI_RS15380 or SOI_RS09395

7. Hydrolysis of L-alanyl-L-threonine (ALATHR1c), EC 3.4.11.23
   L-alanyl-L-threonine + H2O <=> L-alanine + L-threonine  (cytosol)
   Genes: SOI_RS15380 or SOI_RS09395

8. Hydrolysis of L-methionyl-L-alanine (METALA1c), EC 3.4.11.23
   H2O + L-methionyl-L-alanine <=> L-alanine + L-methionine  (cytosol)
   Genes: SOI_RS15380 or SOI_RS09395

9. Hydrolysis of Glycyl-L-methionine (GLYMET1c), EC 3.4.11.23
   Glycyl-L-methionine + H2O <=> Glycine + L-methionine  (cytosol)
   Genes: SOI_RS15380 or SOI_RS09395

10. Hydrolysis of Glycyl-L-asparagine (GLYASN1c), EC 3.4.11.23
   Glycyl-L-asparagine + H2O <=> L-asparagine + Glycine  (cytosol)
   Genes: SOI_RS15380 or SOI_RS09395

11. Hydrolysis of Glycyl-L-aspartate (GLYASP1c), EC 3.4.11.23
   Glycyl-L-aspartate + H2O <=> L-aspartate + Glycine  (cytosol)
   Genes: SOI_RS15380 or SOI_RS09395

12. Hydrolysis of Glycyl-L-glutamine (GLYGLN1c), EC 3.4.11.23
   Glycyl-L-glutamine + H2O <=> L-glutamine + Glycine  (cytosol)
   Genes: SOI_RS15380 or SOI_RS09395

13. Hydrolysis of Glycyl-L-glutamate (GLYGLU1c), EC 3.4.11.23
   Glycyl-L-glutamate + H2O <=> L-glutamate + Glycine  (cytosol)
   Genes: SOI_RS15380 or SOI_RS09395

14. Hydrolysis of Glycylleucine (GLYLEUHYDROc), EC 3.4.11.2
   Glycylleucine + H2O <=> Glycine + L-leucine  (cytosol)
   Genes: SOI_RS15380 or SOI_RS09395

15. Hydrolysis of Glycylphenylalanine (GLYPHEHYc), EC 3.4.11.2
   Glycylphenylalanine + H2O <=> Glycine + L-phenylalanine  (cytosol)
   Genes: SOI_RS15380 or SOI_RS09395

16. Hydrolysis of Prolylglycine (GLYPROPRO1c), EC 3.4.13.18
   Glycylproline + H2O <=> Glycine + L-proline  (cytosol)
   Genes: SOI_RS15380 or SOI_RS09395

17. Hydrolysis of Glycyl-L-tyrosine (GLYTYR1c), EC 3.4.11.23
   Glycyl-L-tyrosine + H2O <=> Glycine + L-tyrosine  (cytosol)
   Genes: SOI_RS15380 or SOI_RS09395

18. Gly-Cys aminopeptidase (AMPTASEGC)
   Gly-Cys + H2O => L-cysteine + Glycine  (cytosol)
   Genes: SOI_RS15380 or SOI_RS09395

Genes: SOI_RS15380, SOI_RS09395